A KEGG organism pathway
Organism: Elizabethkingia sp. JS20170427COW (Prokaryotes > Bacteria > Bacteroidota > Elizabethkingia)
Genes are placed on KEGG's reference pathway by orthology. The organism may not use every step.

Reaction sequence 1
1. D-Ribulose 5-phosphate => D-Arabinose 5-phosphate. D-Arabinose 5-phosphate <=> D-Ribulose 5-phosphate (R01530, EC 5.3.1.13). Catalysed by arabinose-5-phosphate isomerase: FGE20_11350.
2. D-Arabinose 5-phosphate => 3-Deoxy-D-manno-octulosonate 8-phosphate. 3-Deoxy-D-manno-octulosonate 8-phosphate + Orthophosphate <=> Phosphoenolpyruvate + D-Arabinose 5-phosphate + H2O (R03254, EC 2.5.1.55). Catalysed by 2-dehydro-3-deoxyphosphooctonate aldolase (KDO 8-P synthase): kdsA (FGE20_01095).
3. 3-Deoxy-D-manno-octulosonate 8-phosphate => 3-Deoxy-D-manno-octulosonate. 3-Deoxy-D-manno-octulosonate 8-phosphate + H2O <=> 3-Deoxy-D-manno-octulosonate + Orthophosphate (R03350, EC 3.1.3.45). Catalysed by 3-deoxy-D-manno-octulosonate 8-phosphate phosphatase (KDO 8-P phosphatase): FGE20_05080.
4. 3-Deoxy-D-manno-octulosonate => CMP-3-deoxy-D-manno-octulosonate. CTP + 3-Deoxy-D-manno-octulosonate <=> Diphosphate + CMP-3-deoxy-D-manno-octulosonate (R03351, EC 2.7.7.38). Catalysed by 3-deoxy-manno-octulosonate cytidylyltransferase (CMP-KDO synthetase): kdsB (FGE20_01220).

Reaction sequence 2
1. D-Glucose 1-phosphate => dTDP-glucose. dTTP + D-Glucose 1-phosphate <=> Diphosphate + dTDP-glucose (R02328, EC 2.7.7.24). Catalysed by glucose-1-phosphate thymidylyltransferase: rfbA (FGE20_02965).
2. dTDP-glucose => dTDP-4-oxo-6-deoxy-D-glucose. dTDP-glucose <=> dTDP-4-oxo-6-deoxy-D-glucose + H2O (R06513, EC 4.2.1.46). Catalysed by dTDP-glucose 4,6-dehydratase: rfbB (FGE20_02960).
3. dTDP-4-oxo-6-deoxy-D-glucose <=> dTDP-4-dehydro-beta-L-rhamnose (R06514, EC 5.1.3.13). Catalysed by dTDP-4-dehydrorhamnose 3,5-epimerase: rfbC (FGE20_02955).
4. dTDP-4-dehydro-beta-L-rhamnose => dTDP-L-rhamnose. dTDP-L-rhamnose + NADP+ <=> dTDP-4-dehydro-beta-L-rhamnose + NADPH + H+ (R02777, EC 1.1.1.133). Catalysed by dTDP-4-dehydrorhamnose reductase: rfbD (FGE20_05965).

Reaction sequence 3
1. D-Fructose 6-phosphate <=> D-Mannose 6-phosphate. D-Mannose 6-phosphate <=> D-Fructose 6-phosphate (R00772, EC 5.3.1.8). Catalysed by mannose-6-phosphate isomerase: FGE20_07230.
2. D-Mannose 6-phosphate <=> D-Mannose 1-phosphate (R01818, EC 5.4.2.8). Catalysed by phosphomannomutase: glmM (FGE20_04895).
3. D-Mannose 1-phosphate => GDP-mannose. GTP + D-Mannose 1-phosphate <=> Diphosphate + GDP-mannose (R00885, EC 2.7.7.13). Catalysed by mannose-1-phosphate guanylyltransferase: FGE20_04325.

Reaction sequence 4
1. alpha-D-Galactose => alpha-D-Galactose 1-phosphate. ATP + alpha-D-Galactose <=> ADP + alpha-D-Galactose 1-phosphate (R01092, EC 2.7.1.6). Catalysed by galactokinase: galK (FGE20_08295).
2. alpha-D-Galactose 1-phosphate => UDP-alpha-D-galactose. UDP-glucose + alpha-D-Galactose 1-phosphate <=> D-Glucose 1-phosphate + UDP-alpha-D-galactose (R00955, EC 2.7.7.12). Catalysed by UDPglucose--hexose-1-phosphate uridylyltransferase: FGE20_08290.

Reaction sequence 5
1. UDP-glucose => UDP-glucuronate. UDP-glucose + H2O + 2 NAD+ <=> UDP-glucuronate + 2 NADH + 2 H+ (R00286, EC 1.1.1.22). Catalysed by UDPglucose 6-dehydrogenase: FGE20_07970, FGE20_07980.
2. UDP-glucuronate <=> UDP-D-galacturonate (R01385, EC 5.1.3.6). Catalysed by UDP-glucuronate 4-epimerase: FGE20_05315, FGE20_07985.

Reaction sequence 6 (genes listed for only part of it)
1. D-Fructose 6-phosphate => D-Glucosamine 6-phosphate. L-Glutamine + D-Fructose 6-phosphate <=> L-Glutamate + D-Glucosamine 6-phosphate (R00768, EC 2.6.1.16). Catalysed by glutamine---fructose-6-phosphate transaminase (isomerizing): glmS (FGE20_07340).
2. D-Glucosamine 6-phosphate => alpha-D-Glucosamine 1-phosphate. Reaction R02060. No gene is listed for this step.
3. alpha-D-Glucosamine 1-phosphate => N-Acetyl-alpha-D-glucosamine 1-phosphate. Reaction R05332. No gene is listed for this step.
4. N-Acetyl-alpha-D-glucosamine 1-phosphate => UDP-N-acetyl-alpha-D-glucosamine. Reaction R00416. No gene is listed for this step.
5. UDP-N-acetyl-alpha-D-glucosamine => UDP-N-acetyl-3-(1-carboxyvinyl)-D-glucosamine. Phosphoenolpyruvate + UDP-N-acetyl-alpha-D-glucosamine <=> UDP-N-acetyl-3-(1-carboxyvinyl)-D-glucosamine + Orthophosphate (R00660, EC 2.5.1.7). Catalysed by UDP-N-acetylglucosamine 1-carboxyvinyltransferase: murA (FGE20_02780).
6. UDP-N-acetyl-3-(1-carboxyvinyl)-D-glucosamine => UDP-N-acetylmuramate. UDP-N-acetylmuramate + NAD+ <=> UDP-N-acetyl-3-(1-carboxyvinyl)-D-glucosamine + NADH + H+ (R03191, EC 1.3.1.98). Catalysed by UDP-N-acetylmuramate dehydrogenase: murB (FGE20_02790). Alternatively: UDP-N-acetylmuramate + NADP+ <=> UDP-N-acetyl-3-(1-carboxyvinyl)-D-glucosamine + NADPH + H+ (R03192, EC 1.3.1.98). Catalysed by UDP-N-acetylmuramate dehydrogenase: murB.

Reaction sequence 7 (genes listed for only part of it)
1. 1,6-Anhydro-N-acetyl-beta-muramate => N-Acetylmuramic acid 6-phosphate. ATP + 1,6-Anhydro-N-acetyl-beta-muramate + H2O <=> ADP + N-Acetylmuramic acid 6-phosphate (R12755, EC 2.7.1.170). Catalysed by anhydro-N-acetylmuramic acid kinase: FGE20_10380.
2. N-Acetylmuramic acid 6-phosphate => N-Acetylmuramate. Reaction R11785. No gene is listed for this step.
3. N-Acetylmuramate => N-Acetylmuramic acid alpha-1-phosphate. N-Acetylmuramate + ATP <=> N-Acetylmuramic acid alpha-1-phosphate + ADP (R11024, EC 2.7.1.221). Catalysed by N-acetylmuramate 1-kinase: FGE20_04105.
4. N-Acetylmuramic acid alpha-1-phosphate => UDP-N-acetylmuramate. N-Acetylmuramic acid alpha-1-phosphate + UTP <=> UDP-N-acetylmuramate + Diphosphate (R11025, EC 2.7.7.99). Catalysed by N-acetyl-alpha-D-muramate 1-phosphate uridylyltransferase: FGE20_04095.

Reaction sequence 8 (genes listed for only part of it)
1. alpha-D-Glucose => alpha-D-Glucose 6-phosphate. ATP + alpha-D-Glucose <=> ADP + alpha-D-Glucose 6-phosphate (R01786, EC 2.7.1.2). Catalysed by glucokinase: glk (FGE20_08735).
2. alpha-D-Glucose 6-phosphate => D-Glucose 1-phosphate. D-Glucose 1-phosphate <=> alpha-D-Glucose 6-phosphate (R00959, EC 5.4.2.2). Catalysed by phosphoglucomutase: FGE20_01210.
3. D-Glucose 1-phosphate => UDP-glucose. Reaction R00289. No gene is listed for this step.

Reaction sequence 9 (genes listed for only part of it)
1. UDP-N-acetyl-alpha-D-glucosamine => UDP-N-acetyl-2-amino-2-deoxy-D-glucuronate. UDP-N-acetyl-alpha-D-glucosamine + 2 NAD+ + H2O <=> UDP-N-acetyl-2-amino-2-deoxy-D-glucuronate + 2 NADH + 2 H+ (R00421, EC 1.1.1.136). Catalysed by UDP-N-acetyl-D-glucosamine/UDP-N-acetyl-D-galactosamine dehydrogenase: FGE20_07975.
2. UDP-N-acetyl-2-amino-2-deoxy-D-glucuronate <=> UDP-N-acetyl-D-galactosaminuronic acid. Reaction R08706. No gene is listed for this step.
3. From the substrate of step 1: UDP-N-acetyl-alpha-D-glucosamine <=> UDP-N-acetyl-D-galactosamine. Reaction R00418. No gene is listed for this step.
4. UDP-N-acetyl-D-galactosamine => UDP-N-acetyl-D-galactosaminuronic acid. UDP-N-acetyl-D-galactosamine + 2 NAD+ + H2O <=> UDP-N-acetyl-D-galactosaminuronic acid + 2 NADH + 2 H+ (R06894, EC 1.1.1.-). Catalysed by UDP-N-acetyl-D-glucosamine/UDP-N-acetyl-D-galactosamine dehydrogenase: FGE20_07975.

Further reactions
  UDP-2-acetamido-2-deoxy-alpha-D-ribo-hex-3-uluronate => UDP-2-acetamido-3-amino-2,3-dideoxy-alpha-D-glucuronate. UDP-2-acetamido-2-deoxy-alpha-D-ribo-hex-3-uluronate + L-Glutamate <=> UDP-2-acetamido-3-amino-2,3-dideoxy-alpha-D-glucuronate + 2-Oxoglutarate (R10141, EC 2.6.1.98). Catalysed by UDP-2-acetamido-2-deoxy-ribo-hexuluronate aminotransferase: FGE20_11515.
  UDP-glucose <=> UDP-alpha-D-galactose (R00291, EC 5.1.3.2). Catalysed by UDP-glucose 4-epimerase: galE (FGE20_11510).
  dTDP-6-deoxy-beta-L-talose <=> dTDP-L-rhamnose (R10279, EC 5.1.3.25). Catalysed by dTDP-L-rhamnose 4-epimerase: FGE20_09125.
  alpha-D-Glucose 6-phosphate <=> D-Fructose 6-phosphate (R13199, EC 5.3.1.9). Catalysed by glucose-6-phosphate isomerase: FGE20_05505.
  N-Acetyl-D-glucosamine => N-Acetyl-alpha-D-glucosamine 1-phosphate. N-Acetyl-D-glucosamine + ATP <=> N-Acetyl-alpha-D-glucosamine 1-phosphate + ADP (R08968, EC 2.7.1.162, 2.7.1.-). Catalysed by N-acetylmuramate 1-kinase: FGE20_04105.

Name of this pathway: Biosynthesis of nucleotide sugars - Elizabethkingia sp. JS20170427COW
KEGG pathway elt01250
Class: Pathway map

Modules complete in this genome
  CMP-KDO biosynthesis, ribulose-5P => CMP-KDO (M00063)
  UDP-Gal biosynthesis, Gal => UDP-Gal (M00554)
  dTDP-L-Rha biosynthesis, Glc-1P => dTDP-L-Rha (M00793)
  UDP-GlcA/GalA biosynthesis, UDP-Glc => UDP-GlcA => UDP-GalA (M00999)
  GDP-Man biosynthesis, Fru-6P => GDP-Man (M01000)
